Ubiquinone and other terpenoid-quinone biosynthesis in Corynebacterium variabile (strain DSM 44702 / JCM 12073 / NCIMB 30131)
Subsystem of Path2Models BMID000000141302, a genome-scale metabolic model of Corynebacterium variabile (strain DSM 44702 / JCM 12073 / NCIMB 30131). It holds 16 reactions and 19 genes.
The model assigns no subsystems; reactions are grouped by the KEGG pathway of their KEGG reaction, so a group may be only a fragment of its pathway. Arrows are two-way because the pipeline did not curate directions.

reaction | equation | compartment | EC | gene rule | PMID
MNXR32993_i: 4-(2-carboxyphenyl)-4-oxobutanoyl-CoA dehydratase (cyclizing) | H2O + 1,4-dihydroxy-2-naphthoyl-CoA(4-) <-> H(+) + 4-(2'-carboxyphenyl)-4-oxobutyryl-CoA | intracellular | 4.1.3.36 | CVAR_2710 or MetaCyc_GHOU_2791_MONOMER | -
MNXR33936_i: O-Succinylbenzoate:CoA ligase (AMP-forming) | diphosphate(3-) + AMP + 4-(2'-carboxyphenyl)-4-oxobutyryl-CoA <-> CoA + 2-succinatobenzoate + ATP | intracellular | 6.2.1.26 | CVAR_2713 or MetaCyc_GHOU_2790_MONOMER or MetaCyc_GHOU_2794_MONOMER | -
MNXR4945_i: (1R,6R)-6-hydroxy-2-succinylcyclohexa-2,4-diene-1-carboxylate hydrolyase (2-succinylbenzoate-forming) | 2-succinatobenzoate + H2O <-> (1R,6R)-2-(3-carboxylatopropanoyl)-6-hydroxycyclohexa-2,4-diene-1-carboxylate | intracellular | 4.2.1.113 | CVAR_2709 or MetaCyc_GHOU_2790_MONOMER | -
MNXR57288_i: 2-succinyl-6-hydroxy-2,4-cyclohexadiene-1-carboxylate synthase | (1R,6R)-2-(3-carboxylatopropanoyl)-6-hydroxycyclohexa-2,4-diene-1-carboxylate + pyruvate <-> 2-succinyl-5-enolpyruvyl-6-hydroxy-3-cyclohexene-1-carboxylate | intracellular | 4.2.99.20 | - | -
MNXR57284_i: 2-succinyl-5-enolpyruvyl-6-hydroxy-3-cyclohexene-1-carboxylate synthase | H(+) + 2-oxoglutarate + isochorismate(2-) <-> CO(2) + 2-succinyl-5-enolpyruvyl-6-hydroxy-3-cyclohexene-1-carboxylate | intracellular | 2.2.1.9 | CVAR_2422 or MetaCyc_GHOU_2498_MONOMER | -
MNXR59899_i: all-trans-polyprenyl diphosphate:1,4-dihydroxy-2-naphthoate polyprenyltransferase | 1,4-dihydroxy-2-naphthoate + all-trans-Octaprenyl diphosphate <-> diphosphate(3-) + CO(2) + 2-Demethylmenaquinone | intracellular | 2.5.1.74 | CVAR_2714 | -
MNXR59755_i: S-adenosyl-L-methione:demethylmenaquinone methyltransferase | H(+) + S-adenosyl-L-homocysteine + Menaquinone <-> S-adenosyl-L-methionine + 2-Demethylmenaquinone | intracellular | 2.1.1.163 | CVAR_2419 | -
MNXR60302_i: R06859 | H(+) + Phylloquinone + S-adenosyl-L-homocysteine <-> S-adenosyl-L-methionine + demethylphylloquinone | intracellular | 2.1.1.163 | CVAR_2419 | -
MNXR60301_i: R06858 | 1,4-dihydroxy-2-naphthoate + Phytyl diphosphate <-> diphosphate(3-) + CO(2) + demethylphylloquinone | intracellular | 2.5.1.- | CVAR_2714 | -
MNXR60917_i: R08774 | S-adenosyl-L-homocysteine + 2-Polyprenyl-3-methyl-6-methoxy-1,4-benzoquinone <-> S-adenosyl-L-methionine + 2-Polyprenyl-6-methoxy-1,4-benzoquinone | intracellular | 2.1.1.201 | CVAR_2419 | -
MNXR56039_i: methyltransferase | H(+) + S-adenosyl-L-homocysteine + 2-Octaprenyl-3-methyl-6-methoxy-1,4-benzoquinone <-> S-adenosyl-L-methionine + 6-methoxy-2-octaprenyl-1,4-benzoquinone | intracellular | 2.1.1.163, 2.1.1.201 | CVAR_2419 | -
MNXR18370_i: 2-polyprenylphenol,NADPH:oxygen oxidoreductase (6-hydroxylating) | H2O + NADP(+) + 2-Polyprenyl-6-hydroxyphenol <-> H(+) + dioxygen + 2-Polyprenylphenol + NADPH | intracellular | - | CVAR_0030 | -
MNXR15867_i: R04987 | 3-(all-trans-octaprenyl)benzene-1,2-diol + H2O + NADP(+) <-> H(+) + 2-octaprenylphenol + dioxygen + NADPH | intracellular | 1.14.13.- | CVAR_0030 | -
MNXR3070_i: chorismate hydroxymutase | chorismate(2-) <-> isochorismate(2-) | intracellular | 5.4.4.2, 5.4.99.6 | CVAR_1759 or CVAR_2028 or CVAR_2834 or MetaCyc_GHOU_1829_MONOMER or MetaCyc_GHOU_2101_MONOMER or MetaCyc_GHOU_2915_MONOMER | -
MNXR32524_i: L-tyrosine:2-oxoglutarate aminotransferase | 2-oxoglutarate + L-tyrosine zwitterion <-> 3-(4-hydroxyphenyl)pyruvate + L-glutamate | intracellular | 2.6.1.1, 2.6.1.5, 2.6.1.57, 2.6.1.9 | CVAR_1201 or CVAR_2566 | -
MNXR9109_i: 1,4-dihydroxy-2-naphthoyl-CoA hydrolase | H2O + 1,4-dihydroxy-2-naphthoyl-CoA(4-) <-> H(+) + CoA + 1,4-dihydroxy-2-naphthoate | intracellular | 3.1.2.28 | - | -

Genes: CVAR_2710, MetaCyc_GHOU_2791_MONOMER, CVAR_2713, MetaCyc_GHOU_2790_MONOMER, MetaCyc_GHOU_2794_MONOMER, CVAR_2709, CVAR_2422, MetaCyc_GHOU_2498_MONOMER, CVAR_0030, CVAR_1759, CVAR_2028, CVAR_2834, MetaCyc_GHOU_1829_MONOMER, MetaCyc_GHOU_2101_MONOMER, MetaCyc_GHOU_2915_MONOMER, CVAR_2419, CVAR_2714, CVAR_1201, CVAR_2566